AGORA2 Escherichia coli EC1863: Fatty acid synthesis
Organism: Escherichia coli EC1863
132 reactions and 13 genes.

- 10-methyl-trans-undec-2-enoyl-ACP + H+ + NADH → 10-methyl-undecanoyl-ACP + NAD+ in the cytosol. 10-methyl-trans-undec-2-enoyl-ACPNAD+ oxidoreductase (A-specific) (EC 1.3.1.9), encoded by ECEC1863_RS17520.
- 10-methyl-undecanoyl-ACP + H+ + Malonyl-[acyl-carrier protein] → 12-methyl-3-oxo-tridecanoyl-ACP + acyl carrier protein + CO2 in the cytosol. 10-methyl-undecanoyl-ACPmalonyl-[acyl-carrier-protein] C-acyltransferase (decarboxylating) (EC 2.3.1.41), encoded by ECEC1863_RS19295 and (ECEC1863_RS19975 or ECEC1863_RS19275).
- 12-methyl-3-oxo-tridecanoyl-ACP + H+ + NADPH ⇌ 12-methyl-3-hydroxy-tridecanoyl-ACP + NADP+ in the cytosol. 12-methyl-3-oxo-tridecanoyl-ACPNADP+ oxidoreductase (EC 1.1.1.100), encoded by ECEC1863_RS19285 or ECEC1863_RS19995.
- acyl carrier protein + CO2 + H2O + Myristoyl-ACP (n-C14:0ACP) + 2 NADP+ → Dodecanoyl-ACP (n-C12:0ACP) + 3 H+ + Malonyl-[acyl-carrier protein] + 2 NADPH in the cytosol. Fatty-acyl-ACP synthase (n-C14:0ACP), reversed, no gene assigned.
- Dodecanoyl-ACP (n-C12:0ACP) + H+ + Malonyl-[acyl-carrier protein] → 3-Oxotetradecanoyl-[acyl-carrier protein] + acyl carrier protein + CO2 in the cytosol. 3-oxoacyl-[acyl-carrier-protein] synthase (n-C14:0) (EC 2.3.1.41), encoded by ((ECEC1863_RS19975 or ECEC1863_RS19275) and ECEC1863_RS19295) or ECEC1863_RS11865.
- 3-Oxotetradecanoyl-[acyl-carrier protein] + H+ + NADPH ⇌ (R)-3-Hydroxytetradecanoyl-[acyl-carrier protein] + NADP+ in the cytosol. 3-oxoacyl-[acyl-carrier-protein] reductase (n-C14:0) (EC 1.1.1.100), encoded by ECEC1863_RS19285 or ECEC1863_RS19995.
- (R)-3-Hydroxytetradecanoyl-[acyl-carrier protein] → H2O + trans-Tetradec-2-enoyl-[acyl-carrier protein] in the cytosol. 3-hydroxyacyl-[acyl-carrier-protein] dehydratase (n-C14:0) (EC 4.2.1.59), no gene assigned.
- H+ + NADH + trans-Tetradec-2-enoyl-[acyl-carrier protein] → Myristoyl-ACP (n-C14:0ACP) + NAD+ in the cytosol. enoyl-[acyl-carrier-protein] reductase (NADH) (n-C14:0) (EC 1.3.1.9), encoded by ECEC1863_RS17520.
- H+ + Malonyl-[acyl-carrier protein] + Myristoyl-ACP (n-C14:0ACP) → 3-Oxohexadecanoyl-[acyl-carrier protein] + acyl carrier protein + CO2 in the cytosol. 3-oxoacyl-[acyl-carrier-protein] synthase (n-C16:0) (EC 2.3.1.41), encoded by (ECEC1863_RS19295 and (ECEC1863_RS19975 or ECEC1863_RS19275)) or ECEC1863_RS11865.
- 3-Oxohexadecanoyl-[acyl-carrier protein] + H+ + NADPH ⇌ R-3-hydroxypalmitoyl-[acyl-carrier protein] + NADP+ in the cytosol. 3-oxoacyl-[acyl-carrier-protein] reductase (n-C16:0) (EC 1.1.1.100), encoded by ECEC1863_RS19995 or ECEC1863_RS19285.
- R-3-hydroxypalmitoyl-[acyl-carrier protein] → H2O + trans-Hexadec-2-enoyl-[acyl-carrier protein] in the cytosol. 3-hydroxyacyl-[acyl-carrier-protein] dehydratase (n-C16:0) (EC 4.2.1.59), no gene assigned.
- H+ + NADH + trans-Hexadec-2-enoyl-[acyl-carrier protein] → NAD+ + Palmitoyl-ACP (n-C16:0ACP) in the cytosol. enoyl-[acyl-carrier-protein] reductase (NADH) (n-C16:0) (EC 1.3.1.9), encoded by ECEC1863_RS17520.
- H+ + Malonyl-[acyl-carrier protein] + Palmitoyl-ACP (n-C16:0ACP) → 3-Oxooctadecanoyl-[acyl-carrier protein] + acyl carrier protein + CO2 in the cytosol. 3-oxoacyl-[acyl-carrier-protein] synthase (n-C18:0) (EC 2.3.1.41), encoded by ECEC1863_RS19295 and (ECEC1863_RS19275 or ECEC1863_RS19975).
- 3-Oxooctadecanoyl-[acyl-carrier protein] + H+ + NADPH ⇌ (R)-3-Hydroxyoctadecanoyl-[acyl-carrier protein] + NADP+ in the cytosol. 3-oxoacyl-[acyl-carrier-protein] reductase (n-C18:0) (EC 1.1.1.100), encoded by ECEC1863_RS19995 or ECEC1863_RS19285.
- (R)-3-Hydroxyoctadecanoyl-[acyl-carrier protein] → H2O + trans-octadec-2-enoyl-[acyl-carrier protein] in the cytosol. 3-hydroxyacyl-[acyl-carrier-protein] dehydratase (n-C18:0) (EC 4.2.1.59), no gene assigned.
- H+ + NADH + trans-octadec-2-enoyl-[acyl-carrier protein] → NAD+ + Octadecanoyl-ACP (n-C18:0ACP) in the cytosol. enoyl-[acyl-carrier-protein] reductase (NADH) (n-C18:0) (EC 1.3.1.9), encoded by ECEC1863_RS17520.
- H+ + Malonyl-[acyl-carrier protein] + Octanoyl-ACP (n-C8:0ACP) → 3-Oxodecanoyl-[acyl-carrier protein] + acyl carrier protein + CO2 in the cytosol. 3-oxoacyl-[acyl-carrier-protein] synthase (n-C10:0) (EC 2.3.1.41), encoded by ((ECEC1863_RS19275 or ECEC1863_RS19975) and ECEC1863_RS19295) or ECEC1863_RS11865.
- 3-Oxodecanoyl-[acyl-carrier protein] + H+ + NADPH ⇌ (R)-3-Hydroxydecanoyl-[acyl-carrier protein] + NADP+ in the cytosol. 3-oxoacyl-[acyl-carrier-protein] reductase (n-C10:0) (EC 1.1.1.100), encoded by ECEC1863_RS19995 or ECEC1863_RS19285.
- (R)-3-Hydroxydecanoyl-[acyl-carrier protein] → H2O + trans-Dec-2-enoyl-[acyl-carrier protein] in the cytosol. 3-hydroxyacyl-[acyl-carrier-protein] dehydratase (n-C10:0) (EC 4.2.1.59), no gene assigned.
- H+ + NADH + trans-Dec-2-enoyl-[acyl-carrier protein] → Decanoyl-ACP (n-C10:0ACP) + NAD+ in the cytosol. enoyl-[acyl-carrier-protein] reductase (NADH) (n-C10:0) (EC 1.3.1.9), encoded by ECEC1863_RS17520.
- Decanoyl-ACP (n-C10:0ACP) + H+ + Malonyl-[acyl-carrier protein] → 3-Oxododecanoyl-[acyl-carrier protein] + acyl carrier protein + CO2 in the cytosol. 3-oxoacyl-[acyl-carrier-protein] synthase (n-C12:0) (EC 2.3.1.41), encoded by (ECEC1863_RS19295 and (ECEC1863_RS19275 or ECEC1863_RS19975)) or ECEC1863_RS11865.
- 3-Oxododecanoyl-[acyl-carrier protein] + H+ + NADPH ⇌ (R)-3-Hydroxydodecanoyl-[acyl-carrier protein] + NADP+ in the cytosol. 3-oxoacyl-[acyl-carrier-protein] reductase (n-C12:0) (EC 1.1.1.100), encoded by ECEC1863_RS19995 or ECEC1863_RS19285.
- (R)-3-Hydroxydodecanoyl-[acyl-carrier protein] → H2O + trans-Dodec-2-enoyl-[acyl-carrier protein] in the cytosol. 3-hydroxyacyl-[acyl-carrier-protein] dehydratase (n-C12:0) (EC 4.2.1.59), no gene assigned.
- H+ + NADH + trans-Dodec-2-enoyl-[acyl-carrier protein] → Dodecanoyl-ACP (n-C12:0ACP) + NAD+ in the cytosol. enoyl-[acyl-carrier-protein] reductase (NADH) (n-C12:0) (EC 1.3.1.9), encoded by ECEC1863_RS17520.
- 10-methyl-dodecanoyl-ACP + H+ + Malonyl-[acyl-carrier protein] → 12-methyl-3-oxo-tetra-decanoyl-ACP + acyl carrier protein + CO2 in the cytosol. 10-methyl-dodecanoyl-ACPmalonyl-[acyl-carrier-protein] C-acyltransferase (decarboxylating) (EC 2.3.1.41), encoded by (ECEC1863_RS19275 or ECEC1863_RS19975) and ECEC1863_RS19295.
- 12-methyl-3-oxo-tetra-decanoyl-ACP + H+ + NADPH ⇌ 12-methyl-3-hydroxy-tetra-decanoyl-ACP + NADP+ in the cytosol. 12-methyl-3-oxo-tetra-decanoyl-ACPNADP+ oxidoreductase (EC 1.1.1.100), encoded by ECEC1863_RS19995 or ECEC1863_RS19285.
- 12-methyl-3-hydroxy-tetra-decanoyl-ACP → 12-methyl-trans-tetra-dec-2-enoyl-ACP + H2O in the cytosol. 12-methyl-3-hydroxy-tetra-decanoyl-ACP hydro-lyase (EC 4.2.1.59), no gene assigned.
- 12-methyl-trans-tetra-dec-2-enoyl-ACP + H+ + NADH → 12-methyl-tetra-decanoyl-ACP + NAD+ in the cytosol. 12-methyl-trans-tetra-dec-2-enoyl-ACPNAD+ oxidoreductase (A-specific) (EC 1.3.1.9), encoded by ECEC1863_RS17520.
- 12-methyl-tetra-decanoyl-ACP + H+ + Malonyl-[acyl-carrier protein] → 14-methyl-3-oxo-hexa-decanoyl-ACP + acyl carrier protein + CO2 in the cytosol. 12-methyl-tetra-decanoyl-ACPmalonyl-[acyl-carrier-protein] C-acyltransferase (decarboxylating) (EC 2.3.1.41), encoded by (ECEC1863_RS19275 or ECEC1863_RS19975) and ECEC1863_RS19295.
- 14-methyl-3-oxo-hexa-decanoyl-ACP + H+ + NADPH ⇌ 14-methyl-3-hydroxy-hexa-decanoyl-ACP + NADP+ in the cytosol. 14-methyl-3-oxo-hexa-decanoyl-ACPNADP+ oxidoreductase (EC 1.1.1.100), encoded by ECEC1863_RS19995 or ECEC1863_RS19285.
- 14-methyl-3-hydroxy-hexa-decanoyl-ACP → 14-methyl-trans-hexa-dec-2-enoyl-ACP + H2O in the cytosol. 14-methyl-3-hydroxy-hexa-decanoyl-ACP hydro-lyase (EC 4.2.1.59), no gene assigned.
- 14-methyl-trans-hexa-dec-2-enoyl-ACP + H+ + NADH → 14-methyl-hexa-decanoyl-ACP + NAD+ in the cytosol. 14-methyl-trans-hexa-dec-2-enoyl-ACPNAD+ oxidoreductase (A-specific) (EC 1.3.1.9), encoded by ECEC1863_RS17520.
- 11-methyl-dodecanoyl-ACP + H+ + Malonyl-[acyl-carrier protein] → 13-methyl-3-oxo-tetra-decanoyl-ACP + acyl carrier protein + CO2 in the cytosol. 11-methyl-dodecanoyl-ACPmalonyl-[acyl-carrier-protein] C-acyltransferase (decarboxylating) (EC 2.3.1.41), encoded by (ECEC1863_RS19275 or ECEC1863_RS19975) and ECEC1863_RS19295.
- 13-methyl-3-oxo-tetra-decanoyl-ACP + H+ + NADPH ⇌ 13-methyl-3-hydroxy-tetra-decanoyl-ACP + NADP+ in the cytosol. 13-methyl-3-oxo-tetra-decanoyl-ACPNADP+ oxidoreductase (EC 1.1.1.100), encoded by ECEC1863_RS19285 or ECEC1863_RS19995.
- 13-methyl-3-hydroxy-tetra-decanoyl-ACP → 13-methyl-trans-tetra-dec-2-enoyl-ACP + H2O in the cytosol. 13-methyl-3-hydroxy-tetra-decanoyl-ACP hydro-lyase (EC 4.2.1.59), no gene assigned.
- 13-methyl-trans-tetra-dec-2-enoyl-ACP + H+ + NADH → 13-methyl-tetra-decanoyl-ACP + NAD+ in the cytosol. 13-methyl-trans-tetra-dec-2-enoyl-ACPNAD+ oxidoreductase (A-specific) (EC 1.3.1.9), encoded by ECEC1863_RS17520.
- 13-methyl-tetra-decanoyl-ACP + H+ + Malonyl-[acyl-carrier protein] → 15-methyl-3-oxo-hexa-decanoyl-ACP + acyl carrier protein + CO2 in the cytosol. 13-methyl-tetra-decanoyl-ACPmalonyl-[acyl-carrier-protein] C-acyltransferase (decarboxylating) (EC 2.3.1.41), encoded by ECEC1863_RS19295 and (ECEC1863_RS19275 or ECEC1863_RS19975).
- 15-methyl-3-oxo-hexa-decanoyl-ACP + H+ + NADPH ⇌ 15-methyl-3-hydroxy-hexa-decanoyl-ACP + NADP+ in the cytosol. 15-methyl-3-oxo-hexa-decanoyl-ACPNADP+ oxidoreductase (EC 1.1.1.100), encoded by ECEC1863_RS19995 or ECEC1863_RS19285.
- 15-methyl-3-hydroxy-hexa-decanoyl-ACP → 15-methyl-trans-hexa-dec-2-enoyl-ACP + H2O in the cytosol. 15-methyl-3-hydroxy-hexa-decanoyl-ACP hydro-lyase (EC 4.2.1.59), no gene assigned.
- 15-methyl-trans-hexa-dec-2-enoyl-ACP + H+ + NADH → 15-methyl-hexa-decanoyl-ACP + NAD+ in the cytosol. 15-methyl-trans-hexa-dec-2-enoyl-ACPNAD+ oxidoreductase (A-specific) (EC 1.3.1.9), encoded by ECEC1863_RS17520.
- 12-methyl-tridecanoyl-ACP + H+ + Malonyl-[acyl-carrier protein] → 14-methyl-3-oxo-pentadecanoyl-ACP + acyl carrier protein + CO2 in the cytosol. 12-methyl-tridecanoyl-ACPmalonyl-[acyl-carrier-protein] C-acyltransferase (decarboxylating) (EC 2.3.1.41), encoded by ECEC1863_RS19295 and (ECEC1863_RS19275 or ECEC1863_RS19975).
- 14-methyl-3-oxo-pentadecanoyl-ACP + H+ + NADPH ⇌ 14-methyl-3-hydroxy-pentadecanoyl-ACP + NADP+ in the cytosol. 14-methyl-3-oxo-pentadecanoyl-ACPNADP+ oxidoreductase (EC 1.1.1.100), encoded by ECEC1863_RS19285 or ECEC1863_RS19995.
- 2-methylpropionyl-ACP,isobutyryl-ACP + H+ + Malonyl-[acyl-carrier protein] → 4-methyl-3-oxo-pentanoyl-ACP + acyl carrier protein + CO2 in the cytosol. 2-methylpropionyl-ACPmalonyl-[acyl-carrier-protein] C-acyltransferase (decarboxylating) (EC 2.3.1.41), encoded by (ECEC1863_RS19975 or ECEC1863_RS19275) and ECEC1863_RS19295.
- 4-methyl-3-oxo-pentanoyl-ACP + H+ + NADPH ⇌ 4-methyl-3-hydroxy-pentanoyl-ACP + NADP+ in the cytosol. 4-methyl-3-oxo-pentanoyl-ACPNADP+ oxidoreductase (EC 1.1.1.100), encoded by ECEC1863_RS19285 or ECEC1863_RS19995.
- 3-methylbutanoyl-ACP,isovaleryl-ACP + H+ + Malonyl-[acyl-carrier protein] → 5-methyl-3-oxo-hexanoyl-ACP + acyl carrier protein + CO2 in the cytosol. 3-methylbutanoyl-ACPmalonyl-[acyl-carrier-protein] C-acyltransferase (decarboxylating) (EC 2.3.1.41), encoded by ECEC1863_RS19295 and (ECEC1863_RS19275 or ECEC1863_RS19975).
- 5-methyl-3-oxo-hexanoyl-ACP + H+ + NADPH ⇌ 5-methyl-3-hydroxy-hexanoyl-ACP + NADP+ in the cytosol. 5-methyl-3-oxo-hexanoyl-ACPNADP+ oxidoreductase (EC 1.1.1.100), encoded by ECEC1863_RS19285 or ECEC1863_RS19995.
- 5-methyl-3-hydroxy-hexanoyl-ACP → 5-methyl-trans-hex-2-enoyl-ACP + H2O in the cytosol. 5-methyl-3-hydroxy-hexanoyl-ACP hydro-lyase (EC 4.2.1.59), no gene assigned.
- 5-methyl-trans-hex-2-enoyl-ACP + H+ + NADH → 5-methyl-hexanoyl-ACP + NAD+ in the cytosol. 5-methyl-trans-hex-2-enoyl-ACPNAD+ oxidoreductase (A-specific) (EC 1.3.1.9), encoded by ECEC1863_RS17520.
- 5-methyl-hexanoyl-ACP + H+ + Malonyl-[acyl-carrier protein] → 7-methyl-3-oxo-octanoyl-ACP + acyl carrier protein + CO2 in the cytosol. 5-methyl-hexanoyl-ACPmalonyl-[acyl-carrier-protein] C-acyltransferase (decarboxylating) (EC 2.3.1.41), encoded by (ECEC1863_RS19975 or ECEC1863_RS19275) and ECEC1863_RS19295.
- 7-methyl-3-oxo-octanoyl-ACP + H+ + NADPH ⇌ 7-methyl-3-hydroxy-octanoyl-ACP + NADP+ in the cytosol. 7-methyl-3-oxo-octanoyl-ACPNADP+ oxidoreductase (EC 1.1.1.100), encoded by ECEC1863_RS19995 or ECEC1863_RS19285.
- 7-methyl-3-hydroxy-octanoyl-ACP → 7-methyl-trans-oct-2-enoyl-ACP + H2O in the cytosol. 7-methyl-3-hydroxy-octanoyl-ACP hydro-lyase (EC 4.2.1.59), no gene assigned.
- 7-methyl-trans-oct-2-enoyl-ACP + H+ + NADH → 7-methyl-octanoyl-ACP + NAD+ in the cytosol. 7-methyl-trans-oct-2-enoyl-ACPNAD+ oxidoreductase (A-specific) (EC 1.3.1.9), encoded by ECEC1863_RS17520.
- 7-methyl-octanoyl-ACP + H+ + Malonyl-[acyl-carrier protein] → 9-methyl-3-oxo-decanoyl-ACP + acyl carrier protein + CO2 in the cytosol. 7-methyl-octanoyl-ACPmalonyl-[acyl-carrier-protein] C-acyltransferase (decarboxylating) (EC 2.3.1.41), encoded by ECEC1863_RS19295 and (ECEC1863_RS19275 or ECEC1863_RS19975).
- 9-methyl-3-oxo-decanoyl-ACP + H+ + NADPH ⇌ 9-methyl-3-hydroxy-decanoyl-ACP + NADP+ in the cytosol. 9-methyl-3-oxo-decanoyl-ACPNADP+ oxidoreductase (EC 1.1.1.100), encoded by ECEC1863_RS19285 or ECEC1863_RS19995.
- 9-methyl-3-hydroxy-decanoyl-ACP → 9-methyl-trans-dec-2-enoyl-ACP + H2O in the cytosol. 9-methyl-3-hydroxy-decanoyl-ACP hydro-lyase (EC 4.2.1.59), no gene assigned.
- 9-methyl-trans-dec-2-enoyl-ACP + H+ + NADH → 9-methyl-decanoyl-ACP + NAD+ in the cytosol. 9-methyl-trans-dec-2-enoyl-ACPNAD+ oxidoreductase (A-specific) (EC 1.3.1.9), encoded by ECEC1863_RS17520.
- 9-methyl-decanoyl-ACP + H+ + Malonyl-[acyl-carrier protein] → 11-methyl-3-oxo-dodecanoyl-ACP + acyl carrier protein + CO2 in the cytosol. 9-methyl-decanoyl-ACPmalonyl-[acyl-carrier-protein] C-acyltransferase (decarboxylating) (EC 2.3.1.41), encoded by ECEC1863_RS19295 and (ECEC1863_RS19975 or ECEC1863_RS19275).
- 11-methyl-3-oxo-dodecanoyl-ACP + H+ + NADPH ⇌ 11-methyl-3-hydroxy-dodecanoyl-ACP + NADP+ in the cytosol. 11-methyl-3-oxo-dodecanoyl-ACPNADP+ oxidoreductase (EC 1.1.1.100), encoded by ECEC1863_RS19995 or ECEC1863_RS19285.
- 11-methyl-3-hydroxy-dodecanoyl-ACP → 11-methyl-trans-dodec-2-enoyl-ACP + H2O in the cytosol. 11-methyl-3-hydroxy-dodecanoyl-ACP hydro-lyase (EC 4.2.1.59), no gene assigned.
- 11-methyl-trans-dodec-2-enoyl-ACP + H+ + NADH → 11-methyl-dodecanoyl-ACP + NAD+ in the cytosol. 11-methyl-trans-dodec-2-enoyl-ACPNAD+ oxidoreductase (A-specific) (EC 1.3.1.9), encoded by ECEC1863_RS17520.
- 2-methylbutanoyl-ACP,2-methylbutyryl-ACP + H+ + Malonyl-[acyl-carrier protein] → 4-methyl-3-oxo-hexanoyl-ACP + acyl carrier protein + CO2 in the cytosol. 4-methyl-3-oxo-hexanoyl-ACPmalonyl-[acyl-carrier-protein] C-acyltransferase (decarboxylating) (EC 2.3.1.41), encoded by ECEC1863_RS19295 and (ECEC1863_RS19975 or ECEC1863_RS19275).
- 4-methyl-3-oxo-hexanoyl-ACP + H+ + NADPH ⇌ 4-methyl-3-hydroxy-hexanoyl-ACP + NADP+ in the cytosol. 4-methyl-3-oxo-hexanoyl-ACPNADP+ oxidoreductase (EC 1.1.1.100), encoded by ECEC1863_RS19995 or ECEC1863_RS19285.
- 4-methyl-3-hydroxy-hexanoyl-ACP → 4-methyl-trans-hex-2-enoyl-ACP + H2O in the cytosol. 4-methyl-3-hydroxy-hexanoyl-ACP hydro-lyase (EC 4.2.1.59), no gene assigned.
- 4-methyl-trans-hex-2-enoyl-ACP + H+ + NADH → 4-methyl-hexanoyl-ACP + NAD+ in the cytosol. 4-methyl-trans-hex-2-enoyl-ACPNAD+ oxidoreductase (A-specific) (EC 1.3.1.9), encoded by ECEC1863_RS17520.
- 4-methyl-hexanoyl-ACP + H+ + Malonyl-[acyl-carrier protein] → 6-methyl-3-oxo-octanoyl-ACP + acyl carrier protein + CO2 in the cytosol. 4-methyl-hexanoyl-ACPmalonyl-[acyl-carrier-protein] C-acyltransferase (decarboxylating) (EC 2.3.1.41), encoded by ECEC1863_RS19295 and (ECEC1863_RS19975 or ECEC1863_RS19275).
- 6-methyl-3-oxo-octanoyl-ACP + H+ + NADPH ⇌ 6-methyl-3-hydroxy-octanoyl-ACP + NADP+ in the cytosol. 6-methyl-3-oxo-octanoyl-ACPNADP+ oxidoreductase (EC 1.1.1.100), encoded by ECEC1863_RS19285 or ECEC1863_RS19995.
- 6-methyl-3-hydroxy-octanoyl-ACP → 6-methyl-trans-oct-2-enoyl-ACP + H2O in the cytosol. 6-methyl-3-hydroxy-octanoyl-ACP hydro-lyase (EC 4.2.1.59), no gene assigned.
- 6-methyl-trans-oct-2-enoyl-ACP + H+ + NADH → 6-methyl-octanoyl-ACP + NAD+ in the cytosol. 6-methyl-trans-oct-2-enoyl-ACPNAD+ oxidoreductase (A-specific) (EC 1.3.1.9), encoded by ECEC1863_RS17520.
- 6-methyl-octanoyl-ACP + H+ + Malonyl-[acyl-carrier protein] → 8-methyl-3-oxo-decanoyl-ACP + acyl carrier protein + CO2 in the cytosol. 6-methyl-octanoyl-ACPmalonyl-[acyl-carrier-protein] C-acyltransferase (decarboxylating) (EC 2.3.1.41), encoded by ECEC1863_RS19295 and (ECEC1863_RS19975 or ECEC1863_RS19275).
- 8-methyl-3-oxo-decanoyl-ACP + H+ + NADPH ⇌ 8-methyl-3-hydroxy-decanoyl-ACP + NADP+ in the cytosol. 8-methyl-3-oxo-decanoyl-ACPNADP+ oxidoreductase (EC 1.1.1.100), encoded by ECEC1863_RS19995 or ECEC1863_RS19285.
- 8-methyl-3-hydroxy-decanoyl-ACP → 8-methyl-trans-dec-2-enoyl-ACP + H2O in the cytosol. 8-methyl-3-hydroxy-decanoyl-ACP hydro-lyase (EC 4.2.1.59), no gene assigned.
- 8-methyl-trans-dec-2-enoyl-ACP + H+ + NADH → 8-methyl-decanoyl-ACP + NAD+ in the cytosol. 8-methyl-trans-dec-2-enoyl-ACPNAD+ oxidoreductase (A-specific) (EC 1.3.1.9), encoded by ECEC1863_RS17520.
- 8-methyl-decanoyl-ACP + H+ + Malonyl-[acyl-carrier protein] → 10-methyl-3-oxo-dodecanoyl-ACP + acyl carrier protein + CO2 in the cytosol. 8-methyl-decanoyl-ACPmalonyl-[acyl-carrier-protein] C-acyltransferase (decarboxylating) (EC 2.3.1.41), encoded by (ECEC1863_RS19975 or ECEC1863_RS19275) and ECEC1863_RS19295.
- 10-methyl-3-oxo-dodecanoyl-ACP + H+ + NADPH ⇌ 10-methyl-3-hydroxy-dodecanoyl-ACP + NADP+ in the cytosol. 10-methyl-3-oxo-dodecanoyl-ACPNADP+ oxidoreductase (EC 1.1.1.100), encoded by ECEC1863_RS19285 or ECEC1863_RS19995.
- 10-methyl-3-hydroxy-dodecanoyl-ACP → 10-methyl-trans-dodec-2-enoyl-ACP + H2O in the cytosol. 10-methyl-3-hydroxy-dodecanoyl-ACP hydro-lyase (EC 4.2.1.59), no gene assigned.
- 10-methyl-trans-dodec-2-enoyl-ACP + H+ + NADH → 10-methyl-dodecanoyl-ACP + NAD+ in the cytosol. 10-methyl-trans-dodec-2-enoyl-ACPNAD+ oxidoreductase (A-specific) (EC 1.3.1.9), encoded by ECEC1863_RS17520.
- 4-methyl-pentanoyl-ACP + H+ + Malonyl-[acyl-carrier protein] → 6-methyl-3-oxo-heptanoyl-ACP + acyl carrier protein + CO2 in the cytosol. 4-methyl-pentanoyl-ACPmalonyl-[acyl-carrier-protein] C-acyltransferase (decarboxylating) (EC 2.3.1.41), encoded by ECEC1863_RS19295 and (ECEC1863_RS19275 or ECEC1863_RS19975).
- 6-methyl-3-oxo-heptanoyl-ACP + H+ + NADPH ⇌ 6-methyl-3-hydroxy-heptanoyl-ACP + NADP+ in the cytosol. 6-methyl-3-oxo-heptanoyl-ACPNADP+ oxidoreductase (EC 1.1.1.100), encoded by ECEC1863_RS19285 or ECEC1863_RS19995.
- Butyryl-ACP (n-C4:0ACP) + H+ + Malonyl-[acyl-carrier protein] → 3-Oxohexanoyl-[acyl-carrier protein] + acyl carrier protein + CO2 in the cytosol. 3-oxoacyl-[acyl-carrier-protein] synthase (n-C6:0) (EC 2.3.1.41), encoded by ((ECEC1863_RS19275 or ECEC1863_RS19975) and ECEC1863_RS19295) or ECEC1863_RS11865.
- 3-Oxohexanoyl-[acyl-carrier protein] + H+ + NADPH ⇌ (R)-3-Hydroxyhexanoyl-[acyl-carrier protein] + NADP+ in the cytosol. 3-oxoacyl-[acyl-carrier-protein] reductase (n-C6:0) (EC 1.1.1.100), encoded by ECEC1863_RS19285 or ECEC1863_RS19995.
- (R)-3-Hydroxyhexanoyl-[acyl-carrier protein] → H2O + trans-Hex-2-enoyl-[acyl-carrier protein] in the cytosol. 3-hydroxyacyl-[acyl-carrier-protein] dehydratase (n-C6:0) (EC 4.2.1.59), no gene assigned.
- H+ + NADH + trans-Hex-2-enoyl-[acyl-carrier protein] → Hexanoyl-ACP (n-C6:0ACP) + NAD+ in the cytosol. enoyl-[acyl-carrier-protein] reductase (NADH) (n-C6:0) (EC 1.3.1.9), encoded by ECEC1863_RS17520.
- H+ + Hexanoyl-ACP (n-C6:0ACP) + Malonyl-[acyl-carrier protein] → 3-Oxooctanoyl-[acyl-carrier protein] + acyl carrier protein + CO2 in the cytosol. 3-oxoacyl-[acyl-carrier-protein] synthase (n-C8:0) (EC 2.3.1.41), encoded by ((ECEC1863_RS19275 or ECEC1863_RS19975) and ECEC1863_RS19295) or ECEC1863_RS11865.
- 3-Oxooctanoyl-[acyl-carrier protein] + H+ + NADPH ⇌ (R)-3-Hydroxyoctanoyl-[acyl-carrier protein] + NADP+ in the cytosol. 3-oxoacyl-[acyl-carrier-protein] reductase (n-C8:0) (EC 1.1.1.100), encoded by ECEC1863_RS19285 or ECEC1863_RS19995.
- (R)-3-Hydroxyoctanoyl-[acyl-carrier protein] → H2O + trans-Oct-2-enoyl-[acyl-carrier protein] in the cytosol. 3-hydroxyacyl-[acyl-carrier-protein] dehydratase (n-C8:0) (EC 4.2.1.59), no gene assigned.
- H+ + NADH + trans-Oct-2-enoyl-[acyl-carrier protein] → NAD+ + Octanoyl-ACP (n-C8:0ACP) in the cytosol. enoyl-[acyl-carrier-protein] reductase (NADH) (n-C8:0) (EC 1.3.1.9), encoded by ECEC1863_RS17520.
- 6-methyl-heptanoyl-ACP + H+ + Malonyl-[acyl-carrier protein] → 8-methyl-3-oxo-nonanoyl-ACP + acyl carrier protein + CO2 in the cytosol. 6-methyl-heptanoyl-ACPmalonyl-[acyl-carrier-protein] C-acyltransferase (decarboxylating) (EC 2.3.1.41), encoded by (ECEC1863_RS19275 or ECEC1863_RS19975) and ECEC1863_RS19295.
- 8-methyl-3-oxo-nonanoyl-ACP + H+ + NADPH ⇌ 8-methyl-3-hydroxy-nonanoyl-ACP + NADP+ in the cytosol. 8-methyl-3-oxo-nonanoyl-ACPNADP+ oxidoreductase (EC 1.1.1.100), encoded by ECEC1863_RS19995 or ECEC1863_RS19285.
- 8-methyl-nonanoyl-ACP + H+ + Malonyl-[acyl-carrier protein] → 10-methyl-3-oxo-undecanoyl-ACP + acyl carrier protein + CO2 in the cytosol. 8-methyl-nonanoyl-ACPmalonyl-[acyl-carrier-protein] C-acyltransferase (decarboxylating) (EC 2.3.1.41), encoded by (ECEC1863_RS19975 or ECEC1863_RS19275) and ECEC1863_RS19295.
- 10-methyl-3-oxo-undecanoyl-ACP + H+ + NADPH ⇌ 10-methyl-3-hydroxy-undecanoyl-ACP + NADP+ in the cytosol. 10-methyl-3-oxo-undecanoyl-ACPNADP+ oxidoreductase (EC 1.1.1.100), encoded by ECEC1863_RS19285 or ECEC1863_RS19995.
- Acetyl-ACP + H+ + Malonyl-[acyl-carrier protein] → acyl carrier protein + Acetoacetyl-ACP + CO2 in the cytosol. beta-ketoacyl-ACP synthase (EC 2.3.1.41), encoded by (ECEC1863_RS19295 and (ECEC1863_RS19975 or ECEC1863_RS19275)) or ECEC1863_RS11865.
- Acetoacetyl-ACP + H+ + NADPH ⇌ (3R)-3-Hydroxyacyl-[acyl-carrier protein] + NADP+ in the cytosol. 3-oxoacyl-[acyl-carrier-protein] reductase (n-C4:0) (EC 1.1.1.100), encoded by ECEC1863_RS19285 or ECEC1863_RS19995.
- (3R)-3-Hydroxyacyl-[acyl-carrier protein] → But-2-enoyl-[acyl-carrier protein] + H2O in the cytosol. 3-hydroxyacyl-[acyl-carrier-protein] dehydratase (n-C4:0) (EC 4.2.1.59), no gene assigned.
- But-2-enoyl-[acyl-carrier protein] + H+ + NADH → Butyryl-ACP (n-C4:0ACP) + NAD+ in the cytosol. enoyl-[acyl-carrier-protein] reductase (NADH) (n-C4:0) (EC 1.3.1.9), encoded by ECEC1863_RS17520.
- 12-methyl-trans-tridec-2-enoyl-ACP + H+ + NADH → 12-methyl-tridecanoyl-ACP + NAD+ in the cytosol. 12-methyl-trans-tridec-2-enoyl-ACPNAD+ oxidoreductase (A-specific) (EC 1.3.1.9), encoded by ECEC1863_RS17520.
- 14-methyl-trans-pentadec-2-enoyl-ACP + H+ + NADH → 14-methyl-pentadecanoyl-ACP + NAD+ in the cytosol. 14-methyl-trans-pentadec-2-enoyl-ACPNAD+ oxidoreductase (A-specific) (EC 1.3.1.9), encoded by ECEC1863_RS17520.
- 4-methyl-trans-pent-2-enoyl-ACP + H+ + NADH → 4-methyl-pentanoyl-ACP + NAD+ in the cytosol. 4-methyl-trans-pent-2-enoyl-ACPNAD+ oxidoreductase (A-specific) (EC 1.3.1.9), encoded by ECEC1863_RS17520.
- 6-methyl-trans-hept-2-enoyl-ACP + H+ + NADH → 6-methyl-heptanoyl-ACP + NAD+ in the cytosol. 6-methyl-trans-hept-2-enoyl-ACPNAD+ oxidoreductase (A-specific) (EC 1.3.1.9), encoded by ECEC1863_RS17520.
- 8-methyl-trans-non-2-enoyl-ACP + H+ + NADH → 8-methyl-nonanoyl-ACP + NAD+ in the cytosol. 8-methyl-trans-non-2-enoyl-ACPNAD+ oxidoreductase (A-specific) (EC 1.3.1.9), encoded by ECEC1863_RS17520.
- 2-Methylprop-2-enoyl-CoA + H2O → (S)-3-Hydroxyisobutyryl-CoA in the cytosol. 3-hydroxyacyl-CoA dehydratase (3-hydroxyisobutyryl-CoA) (EC 4.2.1.17), encoded by ECEC1863_RS11785 or ECEC1863_RS04020.
- 2-methylcrotonoyl-CoA(4-) + H2O ⇌ (2S,3S)-3-hydroxy-2-methylbutanoyl-CoA(4-) in the cytosol. 2-Methylprop-2-enoyl-CoA (2-Methylbut-2-enoyl-CoA) (EC 4.2.1.17), encoded by ECEC1863_RS04020 or ECEC1863_RS11785.
- (2S,3S)-3-hydroxy-2-methylbutanoyl-CoA(4-) + NAD+ ⇌ 2-methylacetoacetyl-CoA(4-) + H+ + NADH in the cytosol. 3-hydroxyacyl-CoA dehydrogenase (2-Methylacetoacetyl-CoA) (EC 1.1.1.35), encoded by (unknown gene and (ECEC1863_RS04020 or ECEC1863_RS11785)) or (ECEC1863_RS04020 or ECEC1863_RS11785).
- ATP + CoA + tetradecanoate (n-C14:0) → AMP + Diphosphate + Tetradecanoyl-CoA (n-C14:0CoA) in the cytosol. Fatty-Acid- Coenzyme A Ligase (Tetradecanoate) (EC 6.2.1.3), encoded by WP_000954308.1 or ECEC1863_RS15180.
- ATP + CoA + Hexadecanoate (n-C16:0) → AMP + Palmitoyl-CoA (n-C16:0CoA) + Diphosphate in the cytosol. C160 Fatty Acid Activation (EC 6.2.1.3), encoded by ECEC1863_RS15180 or WP_000954308.1.
- ATP + CoA + Hexadecenoate (n-C16:1) ⇌ AMP + Hexadecenoyl-CoA (n-C16:1CoA) + Diphosphate in the cytosol. Fatty-Acid- Coenzyme A Ligase (Hexadecenoate), encoded by WP_000954308.1 or ECEC1863_RS15180.
- ATP + CoA + octadecanoate (n-C18:0) → AMP + Diphosphate + Stearoyl-CoA (n-C18:0CoA) in the cytosol. C180 Fatty Acid Activation (EC 6.2.1.3), encoded by WP_000954308.1 or ECEC1863_RS15180.
- ATP + CoA + octadecenoate (n-C18:1) → AMP + Octadecenoyl-CoA (n-C18:1CoA) + Diphosphate in the cytosol. C181 Fatty Acid Activation (EC 6.2.1.3), encoded by WP_000954308.1 or ECEC1863_RS15180.
- ATP + CoA + Fatty acid (Anteiso-C15:0) ⇌ fa4coa,Anteiso-C15:0 CoA Anteisopentadecanoyl-CoA + AMP + Diphosphate in the cytosol. fatty-acid--CoA ligase (ANTEISO15) (EC 6.2.1.3), encoded by ECEC1863_RS15180 or WP_000954308.1.
- ATP + CoA + Fatty acid (Anteiso-C17:0) ⇌ fa12coa,Anteiso-C17:0 CoA Anteisoheptadecanoyl-CoA + AMP + Diphosphate in the cytosol. fatty-acid--CoA ligase (ANTEISO17) (EC 6.2.1.3), encoded by ECEC1863_RS15180 or WP_000954308.1.
- ATP + CoA + Fatty acid (Iso-C14:0) ⇌ AMP + fa1coa,Iso-C14:0 CoA Isotetradecanoyl-CoA + Diphosphate in the cytosol. fatty-acid--CoA ligase (ISO14) (EC 6.2.1.3), encoded by ECEC1863_RS15180 or WP_000954308.1.
- ATP + CoA + Fatty acid (Iso-C15:0) ⇌ AMP + fa3coa,Iso-C15:0 CoA Isopentadecanoyl-CoA + Diphosphate in the cytosol. fatty-acid--CoA ligase (ISO15) (EC 6.2.1.3), encoded by WP_000954308.1 or ECEC1863_RS15180.
- ATP + CoA + Fatty acid (iso-C16:0) ⇌ AMP + fa6coa,Iso-C16:0 CoA Isohexadecanoyl-CoA + Diphosphate in the cytosol. fatty-acid--CoA ligase (ISO16) (EC 6.2.1.3), encoded by ECEC1863_RS15180 or WP_000954308.1.
- ATP + CoA + Fatty acid (Iso-C17:0) ⇌ AMP + fa11coa, Iso-C17:0 CoA Isoheptadecanoyl-CoA + Diphosphate in the cytosol. fatty-acid--CoA ligase (ISO17) (EC 6.2.1.3), encoded by WP_000954308.1 or ECEC1863_RS15180.
- Acetoacetyl-CoA + H+ + NADH ⇌ (S)-3-hydroxybutanoyl-CoA(4-) + NAD+ in the cytosol. 3-hydroxyacyl-CoA dehydrogenase (acetoacetyl-CoA) (EC 1.1.1.35), encoded by (unknown gene and (ECEC1863_RS11785 or ECEC1863_RS04020)) or (ECEC1863_RS04020 or ECEC1863_RS11785).
- (S)-3-hydroxybutanoyl-CoA(4-) ⇌ crotonoyl-CoA(4-) + H2O in the cytosol. 3-hydroxyacyl-CoA dehydratase (3-hydroxybutanoyl-CoA) (EC 4.2.1.17), encoded by ECEC1863_RS04020 or ECEC1863_RS11785.
- 3-Oxohexanoyl-CoA + H+ + NADH ⇌ (S)-3-Hydroxyhexanoyl-CoA + NAD+ in the cytosol. 3-hydroxyacyl-CoA dehydrogenase (3-oxohexanoyl-CoA) (EC 1.1.1.35), encoded by ((ECEC1863_RS04020 or ECEC1863_RS11785) and unknown gene) or (ECEC1863_RS11785 or ECEC1863_RS04020).
- 3-Oxooctanoyl-CoA + H+ + NADH ⇌ (S)-3-Hydroxyoctanoyl-CoA + NAD+ in the cytosol. 3-hydroxyacyl-CoA dehydrogenase (3-oxooctanoyl-CoA) (EC 1.1.1.35), encoded by ((ECEC1863_RS04020 or ECEC1863_RS11785) and unknown gene) or (ECEC1863_RS11785 or ECEC1863_RS04020).
- (S)-3-Hydroxyoctanoyl-CoA ⇌ H2O + trans-Oct-2-enoyl-CoA in the cytosol. 3-hydroxyacyl-CoA dehydratase (3-hydroxyoctanoyl-CoA) (EC 4.2.1.17), encoded by ECEC1863_RS04020 or ECEC1863_RS11785.
- 3-Oxodecanoyl-CoA + H+ + NADH ⇌ (S)-3-Hydroxydecanoyl-CoA + NAD+ in the cytosol. 3-hydroxyacyl-CoA dehydrogenase (3-oxodecanoyl-CoA) (EC 1.1.1.35), encoded by ((ECEC1863_RS04020 or ECEC1863_RS11785) and unknown gene) or (ECEC1863_RS04020 or ECEC1863_RS11785).
- (S)-3-Hydroxydecanoyl-CoA ⇌ trans-Dec-2-enoyl-CoA + H2O in the cytosol. 3-hydroxyacyl-CoA dehydratase (3-hydroxydecanoyl-CoA) (EC 4.2.1.17), encoded by ECEC1863_RS11785 or ECEC1863_RS04020.
- 3-Oxododecanoyl-CoA + H+ + NADH ⇌ (S)-3-Hydroxydodecanoyl-CoA + NAD+ in the cytosol. 3-hydroxyacyl-CoA dehydrogenase (3-oxododecanoyl-CoA) (EC 1.1.1.35), encoded by ((ECEC1863_RS04020 or ECEC1863_RS11785) and unknown gene) or (ECEC1863_RS11785 or ECEC1863_RS04020).
- (S)-3-Hydroxydodecanoyl-CoA ⇌ trans-Dodec-2-enoyl-CoA + H2O in the cytosol. 3-hydroxyacyl-CoA dehydratase (3-hydroxydodecanoyl-CoA) (EC 4.2.1.17), encoded by ECEC1863_RS04020 or ECEC1863_RS11785.
- 3-Oxotetradecanoyl-CoA + H+ + NADH ⇌ (S)-3-Hydroxytetradecanoyl-CoA + NAD+ in the cytosol. 3-hydroxyacyl-CoA dehydrogenase (3-oxotetradecanoyl-CoA) (EC 1.1.1.35), encoded by ((ECEC1863_RS04020 or ECEC1863_RS11785) and unknown gene) or (ECEC1863_RS11785 or ECEC1863_RS04020).
- (S)-3-Hydroxytetradecanoyl-CoA ⇌ H2O + trans-Tetradec-2-enoyl-CoA in the cytosol. 3-hydroxyacyl-CoA dehydratase (3-hydroxytetradecanoyl-CoA) (EC 4.2.1.17), encoded by ECEC1863_RS04020 or ECEC1863_RS11785.
- 3-oxopalmitoyl-CoA(4-) + H+ + NADH ⇌ (S)-3-Hydroxyhexadecanoyl-CoA + NAD+ in the cytosol. 3-hydroxyacyl-CoA dehydrogenase (3-oxohexadecanoyl-CoA) (EC 1.1.1.35), encoded by ((ECEC1863_RS11785 or ECEC1863_RS04020) and unknown gene) or (ECEC1863_RS11785 or ECEC1863_RS04020).
- (S)-3-Hydroxyhexadecanoyl-CoA ⇌ H2O + trans-Hexadec-2-enoyl-CoA in the cytosol. 3-hydroxyacyl-CoA dehydratase (3-hydroxyhexadecanoyl-CoA) (EC 4.2.1.17), encoded by ECEC1863_RS04020 or ECEC1863_RS11785.
- (3S)-3-Hydroxyadipyl-CoA + NAD+ → H+ + NADH + 3-Oxoadipyl-CoA in the cytosol. 3-hydroxyadipyl-CoA dehydrogenase (NADH) (EC 1.1.1.35), encoded by (unknown gene and (ECEC1863_RS11785 or ECEC1863_RS04020)) or (ECEC1863_RS11785 or ECEC1863_RS04020).
- docosanoylcoa + H2O ⇌ CoA + Behenic acid + H+ in the cytosol. Palmitoyl Coenzyme A Hydrolase, encoded by ECEC1863_RS23785 or ECEC1863_RS12665.
- H2O + tetracosanoyl-CoA (n-C24:0CoA) ⇌ CoA + H+ + lignocerate in the cytosol. Palmitoyl Coenzyme A Hydrolase (EC 3.1.2.2), encoded by ECEC1863_RS23785 or ECEC1863_RS12665.
- H2O + nervonyl coenzyme A ⇌ CoA + H+ + nervonate in the cytosol. RE3237, encoded by ECEC1863_RS12665 or ECEC1863_RS23785.
- 11-cis-eicosenoyl-CoA + H2O ⇌ Eicosenoic acid + CoA + H+ in the cytosol. RE3238, encoded by ECEC1863_RS12665 or ECEC1863_RS23785.
- cis-13-docosenoyl-CoA + H2O ⇌ CoA + docosenoic acid (C22:1) + H+ in the cytosol. RE3239, encoded by ECEC1863_RS12665 or ECEC1863_RS23785.

Genes: ECEC1863_RS19995, ECEC1863_RS19285, ECEC1863_RS19275, ECEC1863_RS19975, ECEC1863_RS19295, ECEC1863_RS11865, ECEC1863_RS17520, ECEC1863_RS04020, ECEC1863_RS11785, WP_000954308.1, ECEC1863_RS15180, ECEC1863_RS23785, ECEC1863_RS12665